One subsystem of P. pastoris model iMT1026 v3 (edkerk/pcSecYeastSpecies), a genome-scale metabolic model of Komagataella phaffii GS115: 6 reactions and 3 genes.

- Octanoyl-ACP + Apoprotein → H+ + acyl carrier protein + Enzyme N6-(octanoyl)lysine in the mitochondria. octanoyl-[acp]:protein N6-octanoyltransferase (EC 2.3.1.181), encoded by PAS_chr1-1_0243. Closed in the default model.
- 2 S-Adenosyl-L-methionine + Enzyme N6-(octanoyl)lysine + 2 Sulfur → Lipoamide + 2 L-Methionine + 2 5'-Deoxyadenosine in the mitochondria. protein N6-(octanoyl)lysine:sulfur sulfurtransferase (EC 2.8.1.8), encoded by PAS_chr1-4_0425. Closed in the default model.
- 2 S-Adenosyl-L-methionine + Octanoyl-ACP + 2 Sulfur → 2 L-Methionine + 2 5'-Deoxyadenosine + Lipoyl-[acp] in the mitochondria. octanoyl-[acp]:sulfur sulfurtransferase (EC 2.8.1.8), encoded by PAS_chr1-4_0425. Closed in the default model.
- Apoprotein + Lipoyl-[acp] → acyl carrier protein + Lipoamide in the mitochondria. lipoyl-[acp]:protein N6-lipoyltransferase (EC 2.3.1.181), encoded by PAS_chr1-1_0243. Closed in the default model.
- H+ + ATP + Lipoate → Diphosphate + Lipoyl-AMP in the cytosol. ATP:lipoate adenylyltransferase (EC 2.7.7.63), encoded by PAS_chr4_0691. Closed in the default model.
- Lipoyl-AMP + Apoprotein → 2 H+ + AMP + Protein N6-(lipoyl)lysine in the cytosol. lipoate protein ligase (EC 2.7.7.63), encoded by PAS_chr4_0691. Closed in the default model.

Subsystem: Lipoic acid metabolism